SRR22360819_bin.26 (ParkinsonLab/Chicken_microbiome): 3-methylbutanol biosynthesis (engineered)
Organism: an organism or community that the file does not name
20 reactions and 3 genes.

1. Ethanol:NAD+ oxidoreductase, EC 1.1.1.1
   NAD + Ethanol <=> H+ + NADH + Acetaldehyde  (cytosol)
   Genes: k141_183507_22825_21692

2. (2R,3S)-3-methylmalate:NAD+ oxidoreductase, EC 1.1.1.85
   NAD + D-erythro-3-Methylmalate => CO2 + NADH + 2-Oxobutyrate  (cytosol)
   Genes: k141_19945_4_897

3. Glycerol:NAD+ oxidoreductase, EC 1.1.1.1
   NAD + Glycerol <=> H+ + NADH + D-Glyceraldehyde  (cytosol)
   Genes: k141_105452_2520_1633 or k141_183507_22825_21692

4. Retinol:NAD+ oxidoreductase, EC 1.1.1.1
   NAD + Retinol <=> H+ + NADH + Retinal  (cytosol)
   Genes: k141_183507_22825_21692

5. Propane-1,3-diol:NAD+ 1-oxidoreductase, EC 1.1.1.202
   H+ + NADH + Propanal <=> NAD + Optal  (cytosol)
   Genes: k141_183507_22825_21692

6. Phenylethylalcohol:NAD+ oxidoreductase, EC 1.1.1.1
   NAD + 2-phenylethanol <=> H+ + NADH + alpha-Tolualdehyde  (cytosol)
   Genes: k141_183507_22825_21692

7. 4-Hydroxyphenylethanol:NAD+ oxidoreductase, EC 1.1.1.1
   NAD + Tyrosol <=> H+ + NADH + 4-Hydroxyphenylacetaldehyde  (cytosol)
   Genes: k141_183507_22825_21692

8. 3-Isopropylmalate:NAD+ oxidoreductase, EC 1.1.1.85
   NAD + 3-Isopropylmalate <=> H+ + NADH + 2-isopropyl-3-oxosuccinate  (cytosol)
   Genes: k141_19945_4_897

9. rxn03282, EC 1.1.1.1
   NAD + 5beta-Cholestane-3alpha,7alpha,26-triol <=> H+ + NADH + 3alpha,7alpha-Dihydroxy-5beta-cholestan-26-al  (cytosol)
   Genes: k141_183507_22825_21692

10. 3,4-Dihydroxyphenylethyleneglycol:NAD+ oxidoreductase, EC 1.1.1.1
   NAD + 3,4-Dihydroxyphenylethyleneglycol <=> H+ + NADH + 3,4-Dihydroxymandelaldehyde  (cytosol)
   Genes: k141_183507_22825_21692

11. 3-Methylbutanol:NAD(P) oxidoreductase, EC 1.1.1.1
   NAD + Isoamyl alcohol <=> H+ + NADH + 3-Methylbutanal  (cytosol)
   Genes: k141_183507_22825_21692

12. 1-hydroxymethylnaphthalene:NAD+ oxidoreductase, EC 1.1.1.1
   NAD + 1-Naphthalenemethanol <=> H+ + NADH + 1-Naphthaldehyde  (cytosol)
   Genes: k141_183507_22825_21692

13. (2-naphthyl)methanol:NAD+ oxidoreductase, EC 1.1.1.1
   NAD + (2-Naphthyl)methanol <=> H+ + NADH + 2-Naphthaldehyde  (cytosol)
   Genes: k141_183507_22825_21692

14. Trichloroethanol:NAD+ oxidoreductase, EC 1.1.1.1
   H+ + NADH + Chloral hydrate => H2O + NAD + Trichloroethanol  (cytosol)
   Genes: k141_183507_22825_21692

15. 3-isopropylmalate dehydrogenase, EC 1.1.1.85
   NAD + 3-Isopropylmalate => CO2 + NADH + 4MOP  (cytosol)
   Genes: k141_19945_4_897

16. alcophosphamide:NAD+ oxidoreductase, EC 1.1.1.1
   H+ + NADH + Aldophosphamide <=> NAD + Alcophosphamide  (cytosol)
   Genes: k141_183507_22825_21692

17. 2-phenyl-1,3-propanediol monocarbamate:NAD+ oxidoreductase, EC 1.1.1.1
   NAD + 2-Phenyl-1,3-propanediol monocarbamate <=> H+ + NADH + 3-Carbamoyl-2-phenylpropionaldehyde  (cytosol)
   Genes: k141_183507_22825_21692

18. 4-hydroxy-5-phenyltetrahydro-1,3-oxazin-2-one:NAD+ oxidoreductase, EC 1.1.1.1
   NAD + 4-Hydroxy-5-phenyltetrahydro-1,3-oxazin-2-one <=> H+ + NADH + 5-Phenyl-1,3-oxazinane-2,4-dione  (cytosol)
   Genes: k141_183507_22825_21692

19. trans-3-Chloro-2-propene-1-ol:NAD+ oxidoreductase, EC 1.1.1.1
   NAD + trans-3-Chloro-2-propene-1-ol <=> H+ + NADH + 3-Chloroallyl aldehyde  (cytosol)
   Genes: k141_183507_22825_21692

20. cis-3-Chloro-2-propene-1-ol:NAD+ oxidoreductase, EC 1.1.1.1
   NAD + cis-3-Chloro-2-propene-1-ol <=> H+ + NADH + cis-3-Chloroallyl aldehyde  (cytosol)
   Genes: k141_183507_22825_21692